CoA synthesis in Edwardsiella tarda ATCC 23685
Subsystem of AGORA 1.03 Edwardsiella tarda ATCC 23685, a genome-scale metabolic model of Edwardsiella tarda ATCC 23685. It holds 11 reactions and 10 genes.

1. 3-methyl-2-oxobutanoate hydroxymethyltransferase (MOHMT), EC 2.1.2.11
   3-methyl-2-oxobutanoate + Water + 5,10-Methylenetetrahydrofolate → 2-Dehydropantoate + 5,6,7,8-Tetrahydrofolate  (cytosol)
   Genes: 500638.3.peg.2072

2. 2 dehydropantoate 2 reductase (DPRr)
   2-Dehydropantoate + proton + Nicotinamide adenine dinucleotide phosphate - reduced ⇌ Nicotinamide adenine dinucleotide phosphate + (R)-Pantoate  (cytosol)
   Genes: 500638.3.peg.1617 or 500638.3.peg.2828

3. pantothenate synthase (PANTS), EC 6.3.2.1
   beta-alanine + ATP + (R)-Pantoate → AMP + proton + (R)-Pantothenate + Diphosphate  (cytosol)
   Genes: 500638.3.peg.2071

4. Pantothenate Kinase (PNTK), EC 2.7.1.33
   ATP + (R)-Pantothenate → D-4-Phosphopantothenate + ADP + proton  (cytosol)
   Genes: 500638.3.peg.20

5. Phosphopantothenate-Cysteine Ligase (PPNCL3), EC 6.3.2, 6.3.2.5
   D-4-Phosphopantothenate + ATP + L-cysteine → N-((R)-4-Phosphopantothenoyl)-L-cysteine + AMP + proton + Diphosphate  (cytosol)
   Genes: 500638.3.peg.2797

6. Phosphopantothenoylcysteine Decarboxylase (PPCDC), EC 4.1.1.36
   N-((R)-4-Phosphopantothenoyl)-L-cysteine + proton → carbon dioxide + Pantetheine 4-phosphate  (cytosol)
   Genes: 500638.3.peg.2797

7. Phosphopantetheine Adenylyltransferase (Ec 2.7.7.3) (PTPAT)
   ATP + proton + Pantetheine 4-phosphate → Dephospho-CoA + Diphosphate  (cytosol)
   Genes: 500638.3.peg.2802

8. Dephospho Coenzyme A Kinase (DPCOAK), EC 2.7.1.24
   ATP + Dephospho-CoA → ADP + Coenzyme A + proton  (cytosol)
   Genes: 500638.3.peg.1361

9. (R)-4-Phosphopantothenate:L-Cysteine Ligase Ec:6.3.2.5 (r0671)
   D-4-Phosphopantothenate + CTP + L-cysteine → N-((R)-4-Phosphopantothenoyl)-L-cysteine + CMP + proton + Diphosphate  (cytosol)
   Genes: 500638.3.peg.2797

10. acyl-carrier protein synthase (ACPS1), EC 2.7.8.7
   apoprotein + Coenzyme A → acyl carrier protein + proton + adenosine 3,5-bismonophosphate(4-)  (cytosol)
   Genes: 500638.3.peg.1887

11. [acyl-carrier-protein] phosphodiesterase (ACPpds), EC 3.1.4.14
   acyl carrier protein + Water → apoprotein + proton + Pantetheine 4-phosphate  (cytosol)
   Genes: 500638.3.peg.1376

Genes: 500638.3.peg.1887, 500638.3.peg.1376, 500638.3.peg.1361, 500638.3.peg.1617, 500638.3.peg.2828, 500638.3.peg.2072, 500638.3.peg.2071, 500638.3.peg.20, 500638.3.peg.2797, 500638.3.peg.2802